One subsystem of Model Exported from COBRA Toolbox (emilpaulitz/PCM), a genome-scale metabolic model of an organism or community that the file does not name: 3 reactions and 2 genes.

1. 5,6-Dihydrouracil:NADP+ oxidoreductase, EC 1.3.1.2
   NADP+ + 5,6-Dihydrouracil ⇌ NADPH + H+, proton + Uracil  (chloroplast)
   Genes: H0E87_026158 or lcl_JACEGQ020000015.1_prot_KAH8487482.1_1292

2. 3-ureidopropanoate amidohydrolase, EC 3.5.1.6
   H2O, water + H+, proton + 3-Ureidopropionate → CO2, carbon dioxide + Ammonia + beta-Alanine  (chloroplast)
   Genes: unknown gene
   Note: Evidence and GPR from Uniprot or BRENDA

3. 5,6-dihydrouracil amidohydrolase, EC 3.5.2.2
   H2O, water + 5,6-Dihydrouracil ⇌ 3-Ureidopropionate  (chloroplast)
   Genes: unknown gene
   Note: Evidence and GPR from Uniprot or BRENDA

Subsystem: MetaCyc:uracil degradation I (reductive)